L_lactis_310 (DriesClose/Validation-PaRMMoSaHN): pyruvate fermentation to (R)-acetoin II
Organism: an organism or community that the file does not name
9 reactions and 8 genes.

- H+ + 2 Pyruvate -> CO2 + ALCTT in the cytosol. pyruvate:pyruvate acetaldehydetransferase (decarboxylating) (EC 2.2.1.6, 4.1.3.18), encoded by (MAHDIM_06735 or MAHDIM_06895 or MAHDIM_11745) and MAHDIM_06900.
- H+ + ALCTT -> CO2 + ACTN in the cytosol. 2-Acetolactate carboxy-lyase (EC 4.1.1.5), encoded by MAHDIM_06345 or MAHDIM_06915.
- ALCTT + TPP <-> Pyruvate + 2-Hydroxyethyl-ThPP in the cytosol. 2-Acetolactate pyruvate-lyase (carboxylating) (EC 2.2.1.6, 4.1.3.18), encoded by (MAHDIM_06735 or MAHDIM_06895 or MAHDIM_11745) and MAHDIM_06900.
- H+ + Pyruvate + TPP -> CO2 + 2-Hydroxyethyl-ThPP in the cytosol. pyruvate:thiamin diphosphate acetaldehydetransferase (decarboxylating) (EC 2.2.1.6, 4.1.3.18), encoded by MAHDIM_00660 and (MAHDIM_00665 or MAHDIM_06900) and (MAHDIM_06735 or MAHDIM_06895 or MAHDIM_11745).
- 2-Hydroxyethyl-ThPP + 2-Oxobutyrate <-> TPP + 2-Aceto-2-hydroxybutanoate in the cytosol. (S)-2-Aceto-2-hydroxybutanoate pyruvate-lyase (carboxylating) (EC 2.2.1.6, 4.1.3.18), encoded by (MAHDIM_06735 or MAHDIM_06895 or MAHDIM_11745) and MAHDIM_06900.
- TPP + (2S)-2-hydroxy-2-methyl-3-oxobutanoate <-> Pyruvate + 2-Hydroxyethyl-ThPP in the cytosol. (S)-2-Acetolactate pyruvate-lyase (carboxylating) (EC 2.2.1.6, 4.1.3.18), encoded by (MAHDIM_06735 or MAHDIM_06895 or MAHDIM_11745) and MAHDIM_06900.
- H+ + Pyruvate + 2-Oxobutyrate -> CO2 + 2-Aceto-2-hydroxybutanoate in the cytosol. pyruvate:2-oxobutanoate acetaldehydetransferase (decarboxylating) (EC 2.2.1.6, 4.1.3.18), encoded by (MAHDIM_06735 or MAHDIM_06895 or MAHDIM_11745) and MAHDIM_06900.
- H+ + 2 Pyruvate -> CO2 + (2S)-2-hydroxy-2-methyl-3-oxobutanoate in the cytosol. pyruvate:pyruvate acetaldehydetransferase (decarboxylating) (EC 2.2.1.6, 4.1.3.18), encoded by (MAHDIM_06735 or MAHDIM_06895 or MAHDIM_11745) and MAHDIM_06900.
- H+ + (2S)-2-hydroxy-2-methyl-3-oxobutanoate -> CO2 + (-)-acetoin in the cytosol. (S)-2-Hydroxy-2-methyl-3-oxobutanoate carboxy-lyase (EC 4.1.1.5), encoded by MAHDIM_06345 or MAHDIM_06915.

Genes: MAHDIM_06735, MAHDIM_06895, MAHDIM_11745, MAHDIM_06900, MAHDIM_00660, MAHDIM_00665, MAHDIM_06345, MAHDIM_06915